895 (emmaatlls/git_repository_emma), a genome-scale metabolic model of an organism or community that the file does not name: subsystems with one or two reactions
The model file names no subsystems; reactions are grouped by the subsystem or pathway that their identifiers have in BiGG, VMH, KEGG or MetaCyc, so a group may be only a fragment of its pathway.

1 2 Propanediol Catabolism
1. R Propane 1 2 diol dehydratase
   (R)-Propane-1,2-diol => H2O + Propanal  (cytosol)

Pantothenate and CoA biosynthesis
1. 2-dehydropantoate formaldehyde-lyase (3-methyl-2-oxobutanoate-forming), EC 2.1.2.11, 4.1.2.12
   2-Dehydropantoate <=> 3-Methyl-2-oxobutanoate + Formaldehyde  (cytosol)
   Genes: OKGECE_03739

Alanine, aspartate and glutamate metabolism
1. 3-Aminopropanoate 2-oxoglutarate aminotransferase
   2-Oxoglutarate + Beta-Alanine <=> L-Glutamate + Malonate semialdehyde  (cytosol)

Benzoate degradation
1. 3-oxoadipyl-CoA thiolase, EC 2.3.1.16, 2.3.1.174
   CoA + 3-Oxoadipyl-CoA => Acetyl-CoA + Succinyl-CoA  (cytosol)
   Genes: OKGECE_00248 or OKGECE_00781

Urea cycle and metabolism of amino groups
1. 4-Aminobutyraldehyde:NAD+ oxidoreductase, EC 1.2.1.3
   4-Aminobutanal + H2O + NADP+ <=> 4-Aminobutanoate + 2 H+ + NADPH  (cytosol)
   Genes: OKGECE_03134 or OKGECE_03295

Cofactor and Prosthetic Group Biosynthesis, Thiamine Metabolism
1. 4 hydroxy benzyl alcohol dehydrogenase
   4-Hydroxy-benzyl alcohol + NAD+ <=> 4-Hydroxybenzaldehyde + H+ + NADH  (cytosol)

Amino acid metabolism: Valine, Leucine and Isoleucine biosynthesis
1. Acetolactate synthase (step 2)
   2-(alpha-Hydroxyethyl)thiamine diphosphate + Pyruvate => (S)-2-Acetolactate + Thiamine diphosphate  (cytosol)
   Genes: OKGECE_01652 or OKGECE_01653

Alternate Carbon, Butanediol Metabolism
1. Acetoin dehydrogenase
   R Acetoin + CoA + NAD+ => Acetaldehyde + Acetyl-CoA + H+ + NADH  (cytosol)
   Genes: OKGECE_01132

Coenzymes and prosthetic groups
1. 4 amino 5 hydroxymethyl 2 methylpyrimidine synthetase
   5-amino-1-(5-phospho-D-ribosyl)imidazole + H2O => 4-Amino-5-hydroxymethyl-2-methylpyrimidine + Glycolaldehyde + 0.5 O2 + Phosphate  (cytosol)
   Genes: OKGECE_03221

Purine metabolism (De novo)
1. Phosphoribosylformylglycinamidine cyclo-ligase, EC 6.3.3.1
   ATP + 2-(Formamido)-N1-(5-phospho-D-ribosyl)acetamidine => ADP + 5-amino-1-(5-phospho-D-ribosyl)imidazole + Phosphate + H+  (cytosol)
   Genes: OKGECE_01423
2. Phosphoribosylaminoimidazole carboxylase  ATP dependent
   5-amino-1-(5-phospho-D-ribosyl)imidazole + ATP + CO2 + H2O => 5-amino-1-(5-phospho-D-ribosyl)imidazole-4-carboxylate + ADP + 2 H+ + Phosphate  (cytosol)
   Genes: OKGECE_02822 and OKGECE_02823

TCA cycle
1. Pyruvate dehydrogenase (dihydrolipoamide dehydrogenase) reversible, EC 1.8.1.4
   Dihydrolipoamide + NAD+ => H+ + Lipoamide + NADH  (cytosol)
   Genes: OKGECE_00836 or OKGECE_03602
2. Oxoglutarate dehydrogenase (lipoamide), EC 1.2.4.2
   2-Oxoglutarate + H+ + Lipoamide <=> CO2 + S Succinyldihydrolipoamide  (cytosol)
   Genes: OKGECE_03600

Glycerolipid metabolism
1. Alcohol dehydrogenase  glycerol  NADP, EC 1.1.1.2, 1.1.1.21, 1.1.1.372, 1.1.1.72
   D-Glyceraldehyde + H+ + NADPH <=> Glycerol + NADP+  (cytosol)
   Genes: OKGECE_02205 or OKGECE_03080
2. D-Glyceraldehyde dehydrogenase, EC 1.2.1.3
   D-Glyceraldehyde + H2O + NAD+ => (R)-Glycerate + 2 H+ + NADH  (cytosol)
   Genes: OKGECE_00257 or OKGECE_03134 or OKGECE_03295

Carbohydrate Metabolism
1. N-acetyl-D-mannosamine kinase
   N-Acetyl-D-mannosamine + ATP => N-Acetyl-D-mannosamine 6-phosphate + ADP + H+  (cytosol)
   Genes: OKGECE_01230
2. Aldose 1-epimerase, EC 5.1.3.3
   Alpha D-glucose <=> D-Glucose  (cytosol)
   Genes: OKGECE_02921

Ubiquinone Biosynthesis
1. S-adenosylmethione:2-demthylmenaquinone methyltransferase (menaquinone 8)
   2-Demethylmenaquinone 8 + S-Adenosyl-L-methionine + H+ => S-Adenosyl-L-homocysteine + Menaquinol 8  (cytosol)
   Genes: OKGECE_01717

Cofactor and Prosthetic Group Biosynthesis, Pantothenate and CoA Biosynthesis
1. ATP:pantetheine-4'-phosphate adenylyltransferase, EC 2.7.7.3
   ATP + H+ + Pantetheine 4'-phosphate => Dephospho-CoA + Diphosphate  (cytosol)
   Genes: OKGECE_00775

ATP-driven transport
1. L-arginine transport via ABC system, EC 3.6.3.21
   L-Arginine [extracellular space] + ATP [cytosol] + H2O [cytosol] => ADP [cytosol] + L-Arginine [cytosol] + H+ [cytosol] + Phosphate [cytosol]
   Genes: OKGECE_00370

Cell Envelope Biosynthesis, Cellulose Metabolism
1. Beta glucosidase  periplasmic
   Cellobiose + H2O => 2 D-Glucose  (periplasm)
   Genes: OKGECE_03156

ROS Detoxification
1. Catalase, EC 1.11.1.21, 1.11.1.6
   2 Hydrogen peroxide => 2 H2O + O2  (cytosol)
   Genes: OKGECE_00073 or OKGECE_00442 or OKGECE_00689 or OKGECE_02658
2. Superoxide dismutase, EC 1.15.1.1
   2 H+ + 2 Superoxide anion => Hydrogen peroxide + O2  (cytosol)
   Genes: OKGECE_01537 or OKGECE_01907

Cellulose Metabolism
1. Celluase
   Cellulose (n=6 repeating units) + 2 H2O => 3 Cellobiose  (cytosol)

Oxidoreduction of electron transfer metabolites
1. CO2FO
   Carbon monoxide + Oxidized ferredoxin + H2O => CO2 + Reduced ferredoxin + 2 H+  (cytosol)
   Genes: OKGECE_00086
2. Succinyl-coA reductase (NADPH), EC 1.2.1.76
   H+ + NADPH + Succinyl-CoA <=> CoA + NADP+ + Succinic semialdehyde  (cytosol)
   Genes: OKGECE_03126

Carbon metabolism
1. MNXR26399
   Carbon monoxide + 2 Oxidized ferredoxin + H2O <=> CO2 + 2 Reduced ferredoxin + 2 H+  (cytosol)
   Genes: OKGECE_00493 and OKGECE_00494

Energy Metabolism
1. Cytochrome-c oxidase (2 protons translocated) periplasm, EC 1.9.3.1
   2 Ferrocytochrome C [cytosol] + 4 H+ [cytosol] + 0.5 O2 [cytosol] => 2 Ferricytochrome c [cytosol] + H2O [cytosol] + 2 H+ [periplasm]
   Genes: OKGECE_00569
2. Menaquinone cytochrome oxidoreductase (periplasmic) 3 proton translocated / 2e-
   2 Ferricytochrome c [cytosol] + H+ [cytosol] + Menaquinol 8 [cytosol] => 2 Ferrocytochrome C [cytosol] + 3 H+ [periplasm] + Menaquinone 8 [cytosol]

Fatty acid biosynthesis
1. PE160 desaturase  pe C160  pe C161d9
   2 H+ + 2 NADPH + 2 O2 + Phosphatidylethanolamine (dihexadecanoyl, n-C16:0) => 4 H2O + 2 NADP+ + Phosphatidylethanolamine (dihexadec-9enoyl, n-C16:1)  (cytosol)

Transport of unknown mechanism
1. DH23t
   2,3-Dihydroxybenzoate [cytosol] + H+ [cytosol] => 2,3-dihydroxybenzoate [extracellular space]

Folate biosynthesis
1. Dihydroneopterin aldolase
   Dihydroneopterin => 2 Amino 4 hydroxy 6 hydroxymethyl 7 8 dihydropteridine + Glycolaldehyde  (cytosol)
   Genes: OKGECE_00665
2. Dihydropteroate synthase
   2 Amino 4 hydroxy 6 hydroxymethyl 7 8 dihydropteridine + 4-Aminobenzoate => Dihydropteroate + H2O  (cytosol)
   Genes: OKGECE_02753

Formaldehyde Metabolism
1. Formaldehyde dismutase
   2 Formaldehyde + H2O => Formate + H+ + Methanol  (cytosol)
   Genes: OKGECE_00653

Methane metabolism
1. Formate dehydrogenase, EC 1.2.1.2
   Formate + NAD+ => CO2 + NADH  (cytosol)
   Genes: OKGECE_01585 or (OKGECE_00655 and OKGECE_00656 and OKGECE_00657)

Phosphate and sulfur
1. FMN dependent monooxygenase  hexanesulfonate
   Flavin mononucleotide reduced C17H21N4O9P + Hexanesulfonate + O2 => FMN C17H19N4O9P + H2O + H+ + Hexanal + Sulfite  (cytosol)
2. FMN dependent monooxygenase  taurine
   Flavin mononucleotide reduced C17H21N4O9P + O2 + Taurine => Aminoacetaldehyde C2H5NO + FMN C17H19N4O9P + H2O + H+ + Sulfite  (cytosol)

PEP-dependent transporter
1. FUCpts
   L-fuculose [extracellular space] + Phosphoenolpyruvate [cytosol] => L-Fuculose 1-phosphate [cytosol] + Pyruvate [cytosol]

Glycolysis
1. Gluconate 2 dehydrogenase  periplasm
   D-Gluconate [periplasm] + Ubiquinone-8 [cytosol] <=> 2-Dehydro-D-gluconate [periplasm] + Ubiquinol-8 [cytosol]
   Genes: OKGECE_00879

Mannan Metabolism
1. Hydrolysis of galactomannan
   Galactomannan(n=4 repeat units mannose, alpha-1,4 man) + 3 H2O => D-Galactose + 3 D-Mannose  (cytosol)
   Genes: OKGECE_00610

One carbon pool by folate
1. Glycine cleavage complex, EC 2.1.2.10
   S Aminomethyldihydrolipoylprotein CH6NS2X + 5,6,7,8-Tetrahydrofolate => Dihydrolipolprotein H2S2X + 5,10-Methylenetetrahydrofolate + Ammonium  (cytosol)
   Genes: OKGECE_01932

Glucan Metabolism
1. Glucan hydrolysis by beta-1,4- and beta-1,3 glucosidase
   Beta-1,3/1,4-glucan (Barley, n=4, Glc beta1->3,4 Glc) + 3 H2O => 4 D-Glucose  (cytosol)
   Genes: OKGECE_00611 or OKGECE_02704 or OKGECE_03603
2. Glucan hydrolysis by beta-1,4- and beta-1,3 glucosidase
   Beta-1,3/1,4-glucan (Barley, n=6, Glc beta1->3,4 Glc) + 5 H2O => 6 D-Glucose  (cytosol)
   Genes: OKGECE_00611 or OKGECE_02704 or OKGECE_03603

Glutathione metabolism
1. Glutathione peridoxase, EC 1.11.1.9
   2 Reduced glutathione + Hydrogen peroxide => Oxidized glutathione + 2 H2O  (cytosol)
   Genes: OKGECE_01311
2. Glutathione hydralase (periplasmic), EC 3.4.19.13
   Reduced glutathione + H2O => Cys Gly + L-Glutamate  (cytosol)
   Genes: OKGECE_02689

Polyprenyl Metabolism
1. HMEDS
   2-C-methyl-D-erythritol 2,4-cyclodiphosphate + 2 Reduced ferredoxin => 2 Oxidized ferredoxin + H2O + Hmbpp c  (cytosol)
2. HMEDR
   2 H+ + Hmbpp c + NADH => H2O + Isopentenyl diphosphate + NAD+  (cytosol)
   Genes: OKGECE_01936

Sulfite metabolism
1. 3-Mercaptopyruvate:Cyanide Sulfurtransferase
   Mercaptopyruvate + Sulfite => Pyruvate + Thiosulfate  (cytosol)

Fatty acid elongation
1. B-ketoacyl synthetase (palmitate, n-C16:0), EC 2.3.1.41, 2.3.1.85
   Acetyl-CoA + 20 H+ + 7 Malonyl CoA + 14 NADPH => 7 CO2 + 8 CoA + 6 H2O + Hexadecanoate (n-C16:0) + 14 NADP+  (cytosol)
   Genes: OKGECE_01289 or (OKGECE_01289 and OKGECE_03705)

Laminarine Metabolism
1. Laminaribiase
   H2O + Laminaribiose => 2 D-Glucose  (cytosol)
   Genes: OKGECE_00611 or OKGECE_02704

Fructose and mannose metabolism
1. Mannose 1 phosphate guanylyltransferase, EC 2.7.7.13
   GTP + H+ + D-Mannose 1-phosphate => GDP-D-mannose + Diphosphate  (cytosol)
   Genes: OKGECE_00703 or OKGECE_01244 or OKGECE_03631
2. D sorbitol dehydrogenase  D fructose producing, EC 1.1.1.14, 1.1.1.15
   NAD+ + D-Sorbitol => D-Fructose + H+ + NADH  (cytosol)
   Genes: OKGECE_01113

Cofactor and Prosthetic Group Biosynthesis, Terpenoid backbone biosynthesis
1. 2-C-methyl-D-erythritol 4-phosphate cytidylyltransferase
   2-C-methyl-D-erythritol 4-phosphate + CTP + H+ => 4-(cytidine 5'-diphospho)-2-C-methyl-D-erythritol + Diphosphate  (cytosol)

Cysteine and methionine metabolism
1. METRR
   L-Methionine <=> D-Methionine  (cytosol)
   Genes: OKGECE_03104

Inositol phosphate metabolism
1. Myo Inositol 1 phosphate synthase, EC 5.5.1.4
   D-Glucose 6-phosphate => 1D-myo-Inositol 1-phosphate  (cytosol)
   Genes: OKGECE_03733

Nicotinate and nicotinamide metabolism
1. NAPRTase (rev), EC 2.4.2.11
   H+ + Nicotinate + 5-Phospho-alpha-D-ribose 1-diphosphate <=> Nicotinate D-ribonucleotide + Diphosphate  (cytosol)
   Genes: OKGECE_02550

Other
1. Ammomnium proton dissociation
   H+ + Ammonia <=> Ammonium  (cytosol)
   Genes: none (spontaneous)

Biomass and maintenance functions
1. Nucleoside-triphosphatase (ATP), EC 3.6.1.15, 3.6.1.3, 3.6.1.5, 3.6.1.8, 3.6.3.1, 3.6.3.10, 3.6.3.11, 3.6.3.12, 3.6.3.14, 3.6.3.15, 3.6.3.16, 3.6.3.17, 3.6.3.18, 3.6.3.19, 3.6.3.2, 3.6.3.20, 3.6.3.21, 3.6.3.22, 3.6.3.23, 3.6.3.24, 3.6.3.25, 3.6.3.26, 3.6.3.27, 3.6.3.28, 3.6.3.29, 3.6.3.3, 3.6.3.30, 3.6.3.31, 3.6.3.32, 3.6.3.33, 3.6.3.34, 3.6.3.35, 3.6.3.36, 3.6.3.37, 3.6.3.38, 3.6.3.39, 3.6.3.4, 3.6.3.40, 3.6.3.41, 3.6.3.42, 3.6.3.43, 3.6.3.44, 3.6.3.46, 3.6.3.47, 3.6.3.48, 3.6.3.49, 3.6.3.5, 3.6.3.50, 3.6.3.51, 3.6.3.52, 3.6.3.53, 3.6.3.54, 3.6.3.6, 3.6.3.7, 3.6.3.8, 3.6.3.9, 3.6.4.1, 3.6.4.10, 3.6.4.11, 3.6.4.12, 3.6.4.13, 3.6.4.2, 3.6.4.3, 3.6.4.4, 3.6.4.5, 3.6.4.6, 3.6.4.7, 3.6.4.8, 3.6.4.9
   ATP + H2O => ADP + H+ + Phosphate  (cytosol)
   Genes: OKGECE_00738
2. ATP maintenance requirement, EC 3.6.1.15, 3.6.1.3, 3.6.1.5
   ATP + H2O => ADP + H+ + Phosphate  (cytosol)

D-Arginine and D-ornithine metabolism
1. ORNR
   Ornithine => D-Ornithine  (cytosol)
   Genes: OKGECE_03104

Porphyrin and chlorophyll metabolism
1. PC2DHG
   Dihydrosirohydrochlorin + NADP+ => H+ + NADPH + Sirohydrochlorin  (cytosol)
   Genes: OKGECE_01859

Aromatic Compounds Degradation, Homogentisate pathway
1. L Phenylalanine tetrahydrobiopterinoxygen oxidoreductase  Tetrahydromonapterin
   O2 + L-Phenylalanine + Tetrahydromonapterin => Dihydromonapterin + H2O + L-Tyrosine  (cytosol)
   Genes: OKGECE_03585

Nucleotides and nucleic acids
1. Phosphoribosylformylglycinamidine synthase, EC 6.3.5.3
   ATP + N2-Formyl-N1-(5-phospho-D-ribosyl)glycinamide + L-Glutamine + H2O => ADP + 2-(Formamido)-N1-(5-phospho-D-ribosyl)acetamidine + L-Glutamate + 2 H+ + Phosphate  (cytosol)
   Genes: (OKGECE_00381 and OKGECE_01768) or (OKGECE_00381 and OKGECE_01767 and OKGECE_01768)

Amino acid metabolism: Proline and Arginine metabolism
1. Prolyl 4-hydroxylase, EC 1.14.11.2
   2-Oxoglutarate + O2 + L-Proline => Trans 4 Hydroxy L proline + CO2 + Succinate  (cytosol)
   Genes: OKGECE_01612

Translation
1. Pseudouridylate synthase
   Alpha-D-Ribose 5-phosphate + Uracil => H2O + Pseudouridine 5 phosphate  (cytosol)
   Genes: OKGECE_01562

Pyridoxine Metabolism
1. Pyridoxal oxidase, EC 1.4.3.5
   2 Hydrogen peroxide + Pyridoxamine => 2 H2O + Ammonium + 0.5 O2 + Pyridoxal  (cytosol)
   Genes: OKGECE_00398

Energy Production and Conversion
1. D-ribulokinase (reversible)
   ATP + D-Ribulose => ADP + D-Ribulose 5-phosphate + H+  (cytosol)

Glycogen and sucrose metabolism
1. Sucrose phosphate synthase, EC 2.4.1.14
   D-Fructose 6-phosphate + UDPglucose => H+ + Sucrose 6-phosphate + UDP  (cytosol)
   Genes: OKGECE_03324

Aminosugar metabolism
1. UDP-N-acetyl-D-glucosamine 2-epimerase (Hydrolysis), EC 3.2.1.183, 5.1.3.14, 5.1.3.7
   H2O + UDP-N-acetyl-D-glucosamine <=> N-Acetyl-D-mannosamine + H+ + UDP  (cytosol)
   Genes: OKGECE_01727
2. UDP-N-acetylglucosamine 4-epimerase, EC 5.1.3.2, 5.1.3.7
   UDP-N-acetyl-D-glucosamine <=> UDP-N-acetyl-D-galactosamine  (cytosol)

Cell Wall/Membrane/Envelope Metabolism
1. UDP-N-acetylglucosamine diphosphorylase
   N-Acetyl-D-glucosamine 1-phosphate + UTP + H+ => Diphosphate + UDP-N-acetyl-D-glucosamine  (cytosol)
   Genes: OKGECE_00967
2. UDP-N-acetylglucosamine 1-carboxyvinyltransferase
   Phosphoenolpyruvate + UDP-N-acetyl-D-glucosamine => Phosphate + UDP-N-acetyl-3-O-(1-carboxyvinyl)-D-glucosamine  (cytosol)
   Genes: OKGECE_03195

Lipopolysaccharide biosynthesis
1. UDDH23
   H2O + UDP-2,3-bis(3-hydroxytetradecanoyl)glucosamine => 2 H+ + 2,3-Bis(3-hydroxytetradecanoyl)-beta-D-glucosaminyl 1-phosphate + UMP  (cytosol)